AGORA 1.03 Pseudomonas aeruginosa NCGM2.S1: Glycine, serine, alanine, and threonine metabolism
Organism: Pseudomonas aeruginosa NCGM2.S1
25 reactions and 50 genes.

1. L-2-amino-3-oxobutanoate decarboxylation (spontaneous) (AOBUTDs), EC 1.1.1.381
   L-2-amino-3-oxobutanoic acid + H+ => ammonioacetone + CO2  (cytosol)

2. aspartate kinase, irreversible (ASPKi)
   L-aspartate(1-) + ATP => 4-Phospho-L-aspartate + ADP  (cytosol)
   Genes: 1089456.5.peg.1669 or 1089456.5.peg.2359 or 1089456.5.peg.6181

3. aspartate-semialdehyde dehydrogenase (ASAD), EC 1.2.1.11
   L-Aspartate 4-semialdehyde + NADP+ + phosphate <=> 4-Phospho-L-aspartate + H+ + NADPH  (cytosol)
   Genes: 1089456.5.peg.4225 or 1089456.5.peg.4226 or 1089456.5.peg.4418

4. Choline sulfate sulfohydrolase (CHOLSH), EC 3.1.6.6
   Choline sulfate + H2O => Choline + H+ + sulfate  (cytosol)
   Genes: 1089456.5.peg.30

5. choline dehydrogenase (CHOLD), EC 1.1.1, 1.1.1.1
   Choline + NAD+ => betaine aldehyde + H+ + NADH  (cytosol)
   Genes: 1089456.5.peg.6122 or 1089456.5.peg.4822 or 1089456.5.peg.3079 or 1089456.5.peg.5289

6. betaine-aldehyde dehydrogenase (BETALDHx), EC 1.2.1.8
   betaine aldehyde + H2O + NAD+ => glycine betaine + 2 H+ + NADH  (cytosol)
   Genes: 1089456.5.peg.6123

7. betaine-aldehyde dehydrogenase (BETALDHy), EC 1.2.1.8
   betaine aldehyde + H2O + NADP+ => glycine betaine + 2 H+ + NADPH  (cytosol)
   Genes: 1089456.5.peg.6123

8. pro-D[c]:oxygen oxidoreductase (deaminating) (D_PROHOX)
   O2 + D-proline => 1-pyrroline-2-carboxylate + Hydrogen peroxide + H+  (cytosol)
   Genes: 1089456.5.peg.2131

9. glycerate dehydrogenase (GLYD)
   H+ + 3-hydroxypyruvate + NADH <=> D-glycerate + NAD+  (cytosol)
   Genes: 1089456.5.peg.5068

10. Glycerate dehydrogenase (NADP) (GLYDy)
   H+ + 3-hydroxypyruvate + NADPH <=> D-glycerate + NADP+  (cytosol)
   Genes: 1089456.5.peg.5068

11. homoserine dehydrogenase (NADH) (HSDx)
   L-homoserine + NAD+ <=> L-Aspartate 4-semialdehyde + H+ + NADH  (cytosol)
   Genes: 1089456.5.peg.4849

12. homoserine dehydrogenase (NADPH) (HSDy), EC 1.1.1.3
   L-homoserine + NADP+ <=> L-Aspartate 4-semialdehyde + H+ + NADPH  (cytosol)
   Genes: 1089456.5.peg.4849

13. homoserine kinase (HSK), EC 2.7.1.39
   ATP + L-homoserine => ADP + H+ + O-phosphonato-L-homoserine(2-)  (cytosol)
   Genes: 1089456.5.peg.2639 or 1089456.5.peg.6252 or 1089456.5.peg.914

14. Threonine Synthase (THRS), EC 4.2.3.1
   H2O + O-phosphonato-L-homoserine(2-) => phosphate + L-threonine  (cytosol)
   Genes: 1089456.5.peg.4848

15. Threonine Aldolase (THRAr)
   L-threonine <=> acetaldehyde + Glycine  (cytosol)
   Genes: 1089456.5.peg.1667 or 1089456.5.peg.6164

16. glycine-cleavage complex (GCCa), EC 1.4.4.2
   Glycine + H+ + Lipoylprotein => S-Aminomethyldihydrolipoylprotein + CO2  (cytosol)
   Genes: 1089456.5.peg.5956 or 1089456.5.peg.3441

17. glycine cleavage complex (GCCb), EC 2.1.2.10
   S-Aminomethyldihydrolipoylprotein + 5,6,7,8-Tetrahydrofolate => Dihydrolipolprotein + 5,10-Methylenetetrahydrofolate + Ammonium  (cytosol)
   Genes: (1089456.5.peg.4324 or 1089456.5.peg.3442 or 1089456.5.peg.5957) and (1089456.5.peg.5958 or 1089456.5.peg.3437)

18. glycine-cleavage complex (GCCc), EC 1.8.1.4
   Dihydrolipolprotein + NAD+ => H+ + Lipoylprotein + NADH  (cytosol)
   Genes: 1089456.5.peg.702 or ((1089456.5.peg.4324 or 1089456.5.peg.3442 or 1089456.5.peg.5957)) or ((1089456.5.peg.4324 or 1089456.5.peg.3442 or 1089456.5.peg.5957) and (1089456.5.peg.5956 or 1089456.5.peg.3441))

19. Glycine Hydroxymethyltransferase, Reversible (GHMT2r), EC 2.1.2.1
   L-serine + 5,6,7,8-Tetrahydrofolate <=> Glycine + H2O + 5,10-Methylenetetrahydrofolate  (cytosol)
   Genes: 1089456.5.peg.3439 or 1089456.5.peg.6166 or 1089456.5.peg.987

20. L-Threonine Deaminase (THRD_L), EC 4.3.1.19
   L-threonine => 2-Oxobutanoate + Ammonium  (cytosol)
   Genes: 1089456.5.peg.1612 or 1089456.5.peg.2193 or 1089456.5.peg.5855

21. 3-Phospho-D-glycerateNAD+ 2-oxidoreductase (PGCDr)
   3-Phospho-D-glycerate + NAD+ <=> 3-phosphonatooxypyruvate(3-) + H+ + NADH  (cytosol)
   Genes: 1089456.5.peg.2162 or 1089456.5.peg.296 or 1089456.5.peg.959

22. Phosphoserine Transaminase (PSERT), EC 2.6.1.52
   3-phosphonatooxypyruvate(3-) + L-glutamate(1-) => 2-Oxoglutarate + O-Phospho-L-serine  (cytosol)
   Genes: 1089456.5.peg.4259

23. Phosphoserine Phosphatase (L-Serine) (PSP_L), EC 3.1.3.3
   H2O + O-Phospho-L-serine => phosphate + L-serine  (cytosol)
   Genes: 1089456.5.peg.1996 or 1089456.5.peg.4359 or 1089456.5.peg.564 or 1089456.5.peg.5850 or 1089456.5.peg.6040 or 1089456.5.peg.6307

24. sarcosine oxidase (SARCOX), EC 1.5.3.1
   H2O + O2 + Sarcosine => formaldehyde + Glycine + Hydrogen peroxide  (cytosol)
   Genes: (1089456.5.peg.2353 or 1089456.5.peg.6169) and (1089456.5.peg.6167 or 1089456.5.peg.5035)

25. d_Serine deaminase (SERD_D), EC 4.3.1.18
   D-serine => Ammonium + pyruvate  (cytosol)
   Genes: 1089456.5.peg.4470

Genes: 1089456.5.peg.4225, 1089456.5.peg.4226, 1089456.5.peg.4418, 1089456.5.peg.1669, 1089456.5.peg.2359, 1089456.5.peg.6181, 1089456.5.peg.6123, 1089456.5.peg.6122, 1089456.5.peg.4822, 1089456.5.peg.3079, 1089456.5.peg.5289, 1089456.5.peg.30, 1089456.5.peg.2131, 1089456.5.peg.5956, 1089456.5.peg.3441, 1089456.5.peg.4324, 1089456.5.peg.3442, 1089456.5.peg.5957, 1089456.5.peg.5958, 1089456.5.peg.3437, 1089456.5.peg.702, 1089456.5.peg.3439, 1089456.5.peg.6166, 1089456.5.peg.987, 1089456.5.peg.5068, 1089456.5.peg.4849, 1089456.5.peg.2639, 1089456.5.peg.6252, 1089456.5.peg.914, 1089456.5.peg.2162, 1089456.5.peg.296, 1089456.5.peg.959, 1089456.5.peg.4259, 1089456.5.peg.1996, 1089456.5.peg.4359, 1089456.5.peg.564, 1089456.5.peg.5850, 1089456.5.peg.6040, 1089456.5.peg.6307, 1089456.5.peg.2353, 1089456.5.peg.6169, 1089456.5.peg.6167, 1089456.5.peg.5035, 1089456.5.peg.4470, 1089456.5.peg.1667, 1089456.5.peg.6164, 1089456.5.peg.1612, 1089456.5.peg.2193, 1089456.5.peg.5855, 1089456.5.peg.4848